SRR9220028.asm1 (Gibbons-Lab/2021_microbiome_course_data): Inorganic Ion Transport and Metabolism
Organism: an organism or community that the file does not name
42 reactions and 55 genes.
The model file names no subsystems; reactions are grouped by the subsystem or pathway that their identifiers have in BiGG, VMH, KEGG or MetaCyc, so a group may be only a fragment of its pathway.

1. Chloride transport out via proton antiport (2:1) (periplasm)
   2 Chloride [cytosol] + H+ [periplasm] -> 2 Chloride [periplasm] + H+ [cytosol]
   Genes: k141_11_27
   Rhea 29567, 29568; MetaNetX MNXR96796

2. Copper (Cu+2) ABC transporter (periplasm), EC 3.6.3.4
   ATP [cytosol] + Copper [cytosol] + H2O [cytosol] -> ADP [cytosol] + Copper [periplasm] + H+ [cytosol] + Phosphate [cytosol]
   Genes: k141_38_55 or k141_38_60
   Rhea 10376, 10377; MetaNetX MNXR96950

3. Iron transport from ferric-dicitrate via ABC system (periplasm)
   ATP [cytosol] + Fe(III)dicitrate [periplasm] + H2O [cytosol] -> ADP [cytosol] + 2 Citrate [cytosol] + Iron (Fe3+) [cytosol] + H+ [cytosol] + Phosphate [cytosol]
   Genes: k141_35_20 or k141_39_162 or (k141_39_53 and k141_39_54) or (k141_39_53 and k141_39_55) or (k141_44_79 and k141_44_81)
   MetaNetX MNXR99508

4. Fe-enterobactin transport via ABC system (periplasm), EC 3.6.3.34
   ATP [cytosol] + Fe-enterobactin [periplasm] + H2O [cytosol] -> ADP [cytosol] + Fe-enterobactin [cytosol] + H+ [cytosol] + Phosphate [cytosol]
   Genes: (k141_44_79 and k141_44_80) or (k141_44_79 and k141_44_80 and k141_44_81)
   MetaNetX MNXR99546

5. Fe-enterobactin reduction (Fe(III)-unloading)
   2 Fe-enterobactin + Reduced riboflavin -> 2 Enterochelin + 2 Fe2+ + 2 H+ + Riboflavin C17H20N4O6  (cytosol)
   MetaNetX MNXR99545

6. Iron (Fe+2) transport out via proton antiport (periplasm)
   Fe2+ [cytosol] + H+ [periplasm] -> Fe2+ [periplasm] + H+ [cytosol]
   Genes: k141_26_126
   Rhea 29439, 29440; MetaNetX MNXR99506

7. Iron (II) transport via ABC system (periplasm)
   ATP [cytosol] + Fe2+ [periplasm] + H2O [cytosol] -> ADP [cytosol] + Fe2+ [cytosol] + H+ [cytosol] + Phosphate [cytosol]
   Genes: k141_11_118 or (k141_21_94 and k141_40_43 and k141_40_44)
   MetaNetX MNXR99504

8. Ferroxidase, EC 1.16.3.1
   4 Fe2+ + 4 H+ + O2 -> 4 Iron (Fe3+) + 2 H2O  (cytosol)
   Genes: k141_21_28
   Rhea 11148, 11149; KEGG R00078; MetaNetX MNXR99561

9. Iron (II) transport in via proton symport (periplasm)
   Fe2+ [periplasm] + H+ [periplasm] -> Fe2+ [cytosol] + H+ [cytosol]
   Genes: k141_38_4
   Rhea 29579, 29580; MetaNetX MNXR99501

10. Ferroxidase, EC 1.16.3.1
   4 Fe2+ + 4 H+ + O2 -> 4 Iron (Fe3+) + 2 H2O  (periplasm)
   Rhea 11148, 11149; KEGG R00078; MetaNetX MNXR99561

11. Iron (III) transport via ABC system (periplasm to cytoplasm), EC 3.6.3.30
   ATP [cytosol] + Iron (Fe3+) [periplasm] + H2O [cytosol] -> ADP [cytosol] + Iron (Fe3+) [cytosol] + H+ [cytosol] + Phosphate [cytosol]
   Genes: k141_24_104
   Rhea 12332, 12333; MetaNetX MNXR99525

12. Enterochelin transport (secretion periplasm)
   Enterochelin [periplasm] + H+ [periplasm] -> Enterochelin [extracellular space] + H+ [cytosol]
   MetaNetX MNXR99548

13. Mercury (Hg+2) ABC transporter (periplasm)
   ATP [cytosol] + H2O [cytosol] + Mercury charged 2 [cytosol] -> ADP [cytosol] + H+ [cytosol] + Mercury charged 2 [periplasm] + Phosphate [cytosol]
   Genes: k141_38_55
   MetaNetX MNXR100623

14. Mercury (Hg+2) transport out via proton antiport (periplasm)
   H+ [periplasm] + Mercury charged 2 [cytosol] -> H+ [cytosol] + Mercury charged 2 [periplasm]
   Genes: k141_26_126
   MetaNetX MNXR100624

15. Magnesium (Mg+2) ABC transporter (ubtake, periplasm), EC 3.6.3.2
   ATP [cytosol] + H2O [cytosol] + Magnesium [periplasm] -> ADP [cytosol] + H+ [cytosol] + Magnesium [cytosol] + Phosphate [cytosol]
   Genes: k141_11_274 or k141_16_47 or k141_43_30
   Rhea 10260, 10261; MetaNetX MNXR101505

16. Sodium transport out via proton antiport (cytoplasm to periplasm)
   H+ [periplasm] + Sodium [cytosol] -> H+ [cytosol] + Sodium [periplasm]
   Genes: k141_11_280 or k141_5_7
   Rhea 29419, 29420; MetaNetX MNXR101803

17. Ammonia reversible transport (periplasm)
   Ammonium [periplasm] <-> Ammonium [cytosol]
   Genes: k141_11_285 (can also be spontaneous)
   Rhea 28747, 28748; MetaNetX MNXR101950

18. O2 transport via diffusion (periplasm)
   O2 [periplasm] <-> O2 [cytosol]
   Genes: none (spontaneous)
   MetaNetX MNXR102090

19. Phosphate transport via ABC system (uptake, periplasm), EC 3.6.3.27
   ATP [cytosol] + H2O [cytosol] + Phosphate [periplasm] -> ADP [cytosol] + H+ [cytosol] + 2 Phosphate [cytosol]
   Genes: k141_3_180 or (k141_3_177 and k141_3_180) or (k141_38_66 and k141_3_177 and k141_3_180) or (k141_3_177 and k141_3_178 and k141_3_180)
   Rhea 24440, 24441; MetaNetX MNXR102870

20. Salmochelin S4 Fe III transport via ABC system periplasm
   ATP [cytosol] + H2O [cytosol] + Salmochelin-S4-Fe-III [periplasm] -> ADP [cytosol] + H+ [cytosol] + Phosphate [cytosol] + Salmochelin-S4-Fe-III [cytosol]
   Genes: (k141_44_79 and k141_44_80) or (k141_44_79 and k141_44_80 and k141_44_81)
   MetaNetX MNXR104256

21. Salmochelin S4 Fe III reduction Fe III unloading
   Reduced riboflavin + 2 Salmochelin-S4-Fe-III -> 2 Fe2+ + 4 H+ + Riboflavin C17H20N4O6 + 2 Salmochelin-S4  (cytosol)
   MetaNetX MNXR104255

22. Salmochelin S4 transport secretion periplasm
   H+ [periplasm] + Salmochelin-S4 [periplasm] -> H+ [cytosol] + Salmochelin-S4 [extracellular space]
   MetaNetX MNXR104261

23. Sulfate transport in via proton symport (periplasm to cytoplasm)
   H+ [periplasm] + Sulfate [periplasm] -> H+ [cytosol] + Sulfate [cytosol]
   Genes: k141_8_103
   Rhea 28574, 28575; MetaNetX MNXR104466

24. Sulfate transport via ABC system (periplasm), EC 3.6.3.25
   ATP [cytosol] + H2O [cytosol] + Sulfate [periplasm] -> ADP [cytosol] + H+ [cytosol] + Phosphate [cytosol] + Sulfate [cytosol]
   Genes: k141_11_262 or k141_26_19 or k141_26_39 or (k141_11_235 and k141_11_334) or (k141_11_334 and k141_43_121) or (k141_11_121 and k141_11_263 and k141_11_333)
   Rhea 10192, 10193; MetaNetX MNXR104655

25. Thiosulfate transport via ABC system (periplasm), EC 3.6.3.25
   ATP [cytosol] + H2O [cytosol] + Thiosulfate [periplasm] -> ADP [cytosol] + H+ [cytosol] + Phosphate [cytosol] + Thiosulfate [cytosol]
   Genes: k141_11_262 or k141_26_39 or (k141_11_235 and k141_11_334) or (k141_11_334 and k141_43_121)
   Rhea 29871, 29872; MetaNetX MNXR104964

26. Cadmium (Cd+2) ABC transporter (periplasm), EC 3.6.3.3, 3.6.3.46
   ATP [cytosol] + Cadmium [cytosol] + H2O [cytosol] -> ADP [cytosol] + Cadmium [periplasm] + H+ [cytosol] + Phosphate [cytosol]
   Genes: k141_38_55
   Rhea 12132, 12133; MetaNetX MNXR96495

27. Cadmium (+2) transport in via permease (no H+)
   Cadmium [periplasm] -> Cadmium [cytosol]
   Rhea 28707, 28708; MetaNetX MNXR96499

28. Cadmium (Cd+2) transport out via proton antiport (periplasm)
   Cadmium [cytosol] + H+ [periplasm] -> Cadmium [periplasm] + H+ [cytosol]
   Genes: k141_26_126
   Rhea 28739, 28740; MetaNetX MNXR96497

29. Cobalt (Co+2) ABC transporter (periplasm)
   ATP [cytosol] + Co2+ [cytosol] + H2O [cytosol] -> ADP [cytosol] + Co2+ [periplasm] + H+ [cytosol] + Phosphate [cytosol]
   Genes: k141_32_29 or k141_38_55 or (k141_21_43 and k141_39_84 and k141_39_86)
   Rhea 32779, 32780; MetaNetX MNXR96819

30. Cobalt II transport via ABC system periplasm I
   ATP [cytosol] + Co2+ [periplasm] + H2O [cytosol] -> ADP [cytosol] + Co2+ [cytosol] + H+ [cytosol] + Phosphate [cytosol]
   Genes: k141_39_85 or (k141_21_43 and k141_39_84 and k141_39_86)
   Rhea 32779, 32780; MetaNetX MNXR96862

31. Cobalt (Co+2) transport out via proton antiport (periplasm)
   Co2+ [cytosol] + H+ [periplasm] -> Co2+ [periplasm] + H+ [cytosol]
   Genes: k141_26_126
   MetaNetX MNXR96820

32. Potassium ABC transporter (periplasm), EC 3.6.3.10, 3.6.3.12
   ATP [cytosol] + H2O [cytosol] + Potassium [periplasm] -> ADP [cytosol] + H+ [cytosol] + Potassium [cytosol] + Phosphate [cytosol]
   Genes: (k141_38_156 and k141_38_157) or (k141_38_156 and k141_38_157 and k141_38_158) or (k141_38_156 and k141_38_157 and k141_38_159)
   Rhea 16777, 16778; MetaNetX MNXR100657

33. Potassium transport out via proton antiport (periplasm)
   H+ [periplasm] + Potassium [cytosol] -> H+ [cytosol] + Potassium [periplasm]
   Genes: k141_5_7
   Rhea 29467, 29468; MetaNetX MNXR100939

34. Potassium transport in via proton symport (periplasm)
   H+ [periplasm] + Potassium [periplasm] -> H+ [cytosol] + Potassium [cytosol]
   Genes: k141_39_2 or k141_3_113
   Rhea 28490, 28491; MetaNetX MNXR100951

35. Manganese (Mn+2) transport out via proton antiport (periplasm)
   H+ [periplasm] + Manganese [cytosol] -> H+ [cytosol] + Manganese [periplasm]
   Genes: k141_26_126
   MetaNetX MNXR101669

36. Manganese Mn2 transport via ABC system periplasm, EC 3.6.3.35
   ATP [cytosol] + H2O [cytosol] + Manganese [periplasm] -> ADP [cytosol] + H+ [cytosol] + Manganese [cytosol] + Phosphate [cytosol]
   Genes: (k141_21_94 and k141_21_95) or (k141_40_43 and k141_40_44) or (k141_21_94 and k141_40_43 and k141_40_44) or (k141_40_42 and k141_40_43 and k141_40_44)
   Rhea 17365, 17366; MetaNetX MNXR101680

37. Nickle (Ni+2) ABC transporter (periplasm), EC 3.6.3.24
   ATP [cytosol] + H2O [cytosol] + Nickel [cytosol] -> ADP [cytosol] + H+ [cytosol] + Nickel [periplasm] + Phosphate [cytosol]
   Genes: k141_38_55
   Rhea 15557, 15558; MetaNetX MNXR101955

38. Nickel transport via ABC system (uptake, periplasm), EC 3.6.3.24
   ATP [cytosol] + H2O [cytosol] + Nickel [periplasm] -> ADP [cytosol] + H+ [cytosol] + Nickel [cytosol] + Phosphate [cytosol]
   Genes: k141_11_274 or k141_39_68 or k141_39_86 or (k141_39_68 and k141_8_122) or (k141_21_43 and k141_39_84 and k141_39_86)
   Rhea 15557, 15558; MetaNetX MNXR101959

39. Nickle (Ni+2) transport out via proton antiport (periplasm)
   H+ [periplasm] + Nickel [cytosol] -> H+ [cytosol] + Nickel [periplasm]
   Genes: k141_26_126
   MetaNetX MNXR101956

40. Zinc (Zn+2) ABC transporter, efflux (periplasm), EC 3.6.3.5
   ATP [cytosol] + H2O [cytosol] + Zinc [cytosol] -> ADP [cytosol] + H+ [cytosol] + Phosphate [cytosol] + Zinc [periplasm]
   Genes: k141_32_29 or k141_38_55
   Rhea 20621, 20622; MetaNetX MNXR105277

41. Zinc (Zn+2) transport via ABC system (periplasm), EC 3.6.3.5
   ATP [cytosol] + H2O [cytosol] + Zinc [periplasm] -> ADP [cytosol] + H+ [cytosol] + Phosphate [cytosol] + Zinc [cytosol]
   Genes: k141_21_95 or (k141_21_94 and k141_21_95) or (k141_21_95 and k141_35_20) or (k141_21_95 and k141_39_162) or (k141_21_95 and k141_40_42) or (k141_40_43 and k141_8_30)
   Rhea 29795, 29796; MetaNetX MNXR105281

42. Zinc (Zn+2) transport out via proton antiport (periplasm)
   H+ [periplasm] + Zinc [cytosol] -> H+ [cytosol] + Zinc [periplasm]
   Genes: k141_26_126
   Rhea 28839, 28840; MetaNetX MNXR105278